Pathway: Purine metabolism - Alkalihalobacillus sp. AL-G
KEGG pathway alkg00230
Organism: Alkalihalobacillus sp. AL-G (Prokaryotes > Bacteria > Bacilli > Alkalihalobacillus)
Genes are placed on KEGG's reference pathway by orthology. The organism may not use every step.
Only part of this genome's gene assignments is listed here.
Class: Metabolism > Nucleotide metabolism

De novo purine biosynthesis, PRPP + glutamine => IMP (module M00048, complete in this genome):
(1) 5-Phospho-alpha-D-ribose 1-diphosphate + L-Glutamine => 5-Phosphoribosylamine. 5-Phosphoribosylamine + Diphosphate + L-Glutamate <=> L-Glutamine + 5-Phospho-alpha-D-ribose 1-diphosphate + H2O (R01072, EC 2.4.2.14). Catalysed by amidophosphoribosyltransferase: purF (MOJ78_02115).
(2) 5-Phosphoribosylamine => 5'-Phosphoribosylglycinamide. ATP + 5-Phosphoribosylamine + Glycine <=> ADP + Orthophosphate + 5'-Phosphoribosylglycinamide (R04144, EC 6.3.4.13). Catalysed by phosphoribosylamine---glycine ligase: purD (MOJ78_02135).
(3) 5'-Phosphoribosylglycinamide => 5'-Phosphoribosyl-N-formylglycinamide. 10-Formyltetrahydrofolate + 5'-Phosphoribosylglycinamide <=> Tetrahydrofolate + 5'-Phosphoribosyl-N-formylglycinamide (R04325, EC 2.1.2.2). Catalysed by phosphoribosylglycinamide formyltransferase 1: purN (MOJ78_02125).
(4) 5'-Phosphoribosyl-N-formylglycinamide => 2-(Formamido)-N1-(5'-phosphoribosyl)acetamidine. ATP + 5'-Phosphoribosyl-N-formylglycinamide + L-Glutamine + H2O <=> ADP + Orthophosphate + 2-(Formamido)-N1-(5'-phosphoribosyl)acetamidine + L-Glutamate (R04463, EC 6.3.5.3). Catalysed by phosphoribosylformylglycinamidine synthase subunit PurS: purS (MOJ78_02100); phosphoribosylformylglycinamidine synthase subunit PurQ / glutaminase: purQ (MOJ78_02105); phosphoribosylformylglycinamidine synthase subunit PurL: purL (MOJ78_02110).
(5) 2-(Formamido)-N1-(5'-phosphoribosyl)acetamidine => Aminoimidazole ribotide. ATP + 2-(Formamido)-N1-(5'-phosphoribosyl)acetamidine <=> ADP + Orthophosphate + Aminoimidazole ribotide (R04208, EC 6.3.3.1). Catalysed by phosphoribosylformylglycinamidine cyclo-ligase: purM (MOJ78_02120).
(6) Aminoimidazole ribotide => 5-Carboxyamino-1-(5-phospho-D-ribosyl)imidazole. ATP + Aminoimidazole ribotide + HCO3- <=> ADP + Orthophosphate + 5-Carboxyamino-1-(5-phospho-D-ribosyl)imidazole (R07404, EC 6.3.4.18). Catalysed by 5-(carboxyamino)imidazole ribonucleotide synthase: purK (MOJ78_02085).
(7) 5-Carboxyamino-1-(5-phospho-D-ribosyl)imidazole <=> 1-(5-Phospho-D-ribosyl)-5-amino-4-imidazolecarboxylate (R07405, EC 5.4.99.18). Catalysed by 5-(carboxyamino)imidazole ribonucleotide mutase: purE (MOJ78_02080).
(8) 1-(5-Phospho-D-ribosyl)-5-amino-4-imidazolecarboxylate <=> 1-(5'-Phosphoribosyl)-5-amino-4-(N-succinocarboxamide)-imidazole. Reaction R04591.
(9) 1-(5'-Phosphoribosyl)-5-amino-4-(N-succinocarboxamide)-imidazole <=> 1-(5'-Phosphoribosyl)-5-amino-4-imidazolecarboxamide. 1-(5'-Phosphoribosyl)-5-amino-4-(N-succinocarboxamide)-imidazole <=> Fumarate + 1-(5'-Phosphoribosyl)-5-amino-4-imidazolecarboxamide (R04559, EC 4.3.2.2). Catalysed by adenylosuccinate lyase: purB (MOJ78_02090).
(10) 1-(5'-Phosphoribosyl)-5-amino-4-imidazolecarboxamide => 1-(5'-Phosphoribosyl)-5-formamido-4-imidazolecarboxamide. 10-Formyltetrahydrofolate + 1-(5'-Phosphoribosyl)-5-amino-4-imidazolecarboxamide <=> Tetrahydrofolate + 1-(5'-Phosphoribosyl)-5-formamido-4-imidazolecarboxamide (R04560, EC 2.1.2.3). Catalysed by phosphoribosylaminoimidazolecarboxamide formyltransferase / IMP cyclohydrolase: purH (MOJ78_02130).
(11) 1-(5'-Phosphoribosyl)-5-formamido-4-imidazolecarboxamide <=> IMP. IMP + H2O <=> 1-(5'-Phosphoribosyl)-5-formamido-4-imidazolecarboxamide (R01127, EC 3.5.4.10). Catalysed by phosphoribosylaminoimidazolecarboxamide formyltransferase / IMP cyclohydrolase: purH.

Adenine ribonucleotide biosynthesis, IMP => ADP,ATP (module M00049, complete in this genome):
(1) IMP => N6-(1,2-Dicarboxyethyl)-AMP. Reaction R01135.
(2) N6-(1,2-Dicarboxyethyl)-AMP => AMP. N6-(1,2-Dicarboxyethyl)-AMP <=> Fumarate + AMP (R01083, EC 4.3.2.2). Catalysed by adenylosuccinate lyase: purB.
(3) AMP <=> ADP. ATP + AMP <=> 2 ADP (R00127, EC 2.7.4.3). Catalysed by adenylate kinase: MOJ78_00955.
(4) ADP <=> ATP. ATP + NDP <=> ADP + Nucleoside triphosphate (R00331, EC 2.7.4.6). Catalysed by nucleoside-diphosphate kinase: ndk (MOJ78_12340).

Guanine ribonucleotide biosynthesis, IMP => GDP,GTP (module M00050, partly present):
(1) IMP => Xanthosine 5'-phosphate. IMP + NAD+ + H2O <=> Xanthosine 5'-phosphate + NADH + H+ (R01130, EC 1.1.1.205). Catalysed by IMP dehydrogenase: guaB (MOJ78_00065).
(2) Xanthosine 5'-phosphate => GMP. ATP + Xanthosine 5'-phosphate + Ammonia <=> AMP + Diphosphate + GMP (R01230, EC 6.3.5.2). Catalysed by GMP synthase (glutamine-hydrolysing): guaA (MOJ78_02035). Alternatively: ATP + Xanthosine 5'-phosphate + L-Glutamine + H2O <=> AMP + Diphosphate + GMP + L-Glutamate (R01231, EC 6.3.5.2). Catalysed by GMP synthase (glutamine-hydrolysing): guaA.
(3) GMP <=> GDP. Reaction R00332.
(4) GDP <=> GTP. ATP + GDP <=> ADP + GTP (R00330, EC 2.7.4.6). Catalysed by nucleoside-diphosphate kinase: ndk.

Further reactions:
- Adenosine => Inosine. Adenosine + H2O <=> Inosine + Ammonia (R01560, EC 3.5.4.4). Catalysed by purine-nucleoside/S-methyl-5'-thioadenosine phosphorylase / adenosine deaminase: pgeF (MOJ78_09415).
- Inosine <=> Hypoxanthine. Inosine + Orthophosphate <=> Hypoxanthine + alpha-D-Ribose 1-phosphate (R01863, EC 2.4.2.1). Catalysed by purine-nucleoside phosphorylase: deoD (MOJ78_07895); purine-nucleoside/S-methyl-5'-thioadenosine phosphorylase / adenosine deaminase: pgeF.
- Guanosine <=> Guanine. Guanosine + Orthophosphate <=> Guanine + alpha-D-Ribose 1-phosphate (R02147, EC 2.4.2.1, 2.4.2.15). Catalysed by purine-nucleoside phosphorylase: deoD; purine-nucleoside/S-methyl-5'-thioadenosine phosphorylase / adenosine deaminase: pgeF; guanosine phosphorylase: MOJ78_01200.
- 1-(5'-Phosphoribosyl)-5-amino-4-imidazolecarboxamide <=> 5-Amino-4-imidazolecarboxyamide. 1-(5'-Phosphoribosyl)-5-amino-4-imidazolecarboxamide + Diphosphate <=> 5-Amino-4-imidazolecarboxyamide + 5-Phospho-alpha-D-ribose 1-diphosphate (R04378, EC 2.4.2.7). Catalysed by adenine phosphoribosyltransferase: MOJ78_14415.
- Hypoxanthine => IMP. IMP + Diphosphate <=> Hypoxanthine + 5-Phospho-alpha-D-ribose 1-diphosphate (R01132, EC 2.4.2.8). Catalysed by hypoxanthine phosphoribosyltransferase: hpt (MOJ78_00510).
- Adenine <=> Deoxyadenosine. Deoxyadenosine + Orthophosphate <=> Adenine + 2-Deoxy-D-ribose 1-phosphate (R02557, EC 2.4.2.1). Catalysed by purine-nucleoside phosphorylase: deoD.
- dAMP <=> dADP. ATP + dAMP <=> ADP + dADP (R01547, EC 2.7.4.3). Catalysed by adenylate kinase: MOJ78_00955.
- dADP <=> dATP. ATP + dADP <=> ADP + dATP (R01137, EC 2.7.4.6). Catalysed by nucleoside-diphosphate kinase: ndk.
- Deoxyinosine <=> Hypoxanthine. Deoxyinosine + Orthophosphate <=> Hypoxanthine + 2-Deoxy-D-ribose 1-phosphate (R02748, EC 2.4.2.1). Catalysed by purine-nucleoside phosphorylase: deoD.
- AMP <=> Adenine. AMP + Diphosphate <=> Adenine + 5-Phospho-alpha-D-ribose 1-diphosphate (R00190, EC 2.4.2.7). Catalysed by adenine phosphoribosyltransferase: MOJ78_14415.
- Inosine => Hypoxanthine. Inosine + H2O <=> Hypoxanthine + D-Ribose (R01770, EC 3.2.2.1). Catalysed by purine nucleosidase: MOJ78_11010.
- Adenosine => Adenine. Adenosine + H2O <=> Adenine + D-Ribose (R01245, EC 3.2.2.1). Catalysed by purine nucleosidase: MOJ78_11010.
- Adenosine <=> Adenine. Adenosine + Orthophosphate <=> Adenine + alpha-D-Ribose 1-phosphate (R01561, EC 2.4.2.1). Catalysed by purine-nucleoside phosphorylase: deoD; purine-nucleoside/S-methyl-5'-thioadenosine phosphorylase / adenosine deaminase: pgeF.
- Xanthine => Xanthosine 5'-phosphate. Xanthosine 5'-phosphate + Diphosphate <=> Xanthine + 5-Phospho-alpha-D-ribose 1-diphosphate (R02142, EC 2.4.2.8). Catalysed by hypoxanthine phosphoribosyltransferase: hpt.
- Xanthosine => Xanthine. Xanthosine + H2O <=> Xanthine + D-Ribose (R02143, EC 3.2.2.1). Catalysed by purine nucleosidase: MOJ78_11010.
- Xanthosine <=> Xanthine. Xanthosine + Orthophosphate <=> Xanthine + alpha-D-Ribose 1-phosphate (R02297, EC 2.4.2.1). Catalysed by purine-nucleoside phosphorylase: deoD.
- GMP => IMP. IMP + Ammonia + NADP+ <=> GMP + NADPH + H+ (R01134, EC 1.7.1.7). Catalysed by GMP reductase: guaC (MOJ78_17845).
- Guanosine => Guanine. Guanosine + H2O <=> Guanine + D-Ribose (R01677, EC 3.2.2.1). Catalysed by purine nucleosidase: MOJ78_11010.
- Guanine => GMP. GMP + Diphosphate <=> Guanine + 5-Phospho-alpha-D-ribose 1-diphosphate (R01229, EC 2.4.2.8). Catalysed by hypoxanthine phosphoribosyltransferase: hpt.
- dGDP <=> dGTP. ATP + dGDP <=> ADP + dGTP (R01857, EC 2.7.4.6). Catalysed by nucleoside-diphosphate kinase: ndk.
- Deoxyguanosine <=> dGMP. ATP + Deoxyguanosine <=> ADP + dGMP (R01967, EC 2.7.1.113). Catalysed by deoxyguanosine kinase: MOJ78_00125.
- N6-Succino-2-amino-2'-deoxyadenylate => dZMP. N6-Succino-2-amino-2'-deoxyadenylate <=> dZMP + Fumarate (R12851, EC 4.3.2.2). Catalysed by adenylosuccinate lyase: purB.
- dZDP => dZTP. dZDP + ATP <=> dZTP + ADP (R12853, EC 2.7.4.6). Catalysed by nucleoside-diphosphate kinase: ndk.
- Deoxyguanosine <=> Guanine. Deoxyguanosine + Orthophosphate <=> Guanine + 2-Deoxy-D-ribose 1-phosphate (R01969, EC 2.4.2.1). Catalysed by purine-nucleoside phosphorylase: deoD.
- GTP => Guanosine 3'-diphosphate 5'-triphosphate. ATP + GTP <=> AMP + Guanosine 3'-diphosphate 5'-triphosphate (R00429, EC 2.7.6.5). Catalysed by GTP diphosphokinase / guanosine-3',5'-bis(diphosphate) 3'-diphosphatase: MOJ78_14410.
- Guanosine 3',5'-bis(diphosphate) <=> GDP. Guanosine 3',5'-bis(diphosphate) + H2O <=> GDP + Diphosphate (R00336, EC 3.1.7.2). Catalysed by GTP diphosphokinase / guanosine-3',5'-bis(diphosphate) 3'-diphosphatase: MOJ78_14410.
- ITP => IDP. ITP + H2O <=> IDP + Orthophosphate (R00719, EC 3.6.1.73). Catalysed by inosine/xanthosine triphosphatase: MOJ78_15505.
- IDP <=> ITP. ATP + IDP <=> ADP + ITP (R00722, EC 2.7.4.6). Catalysed by nucleoside-diphosphate kinase: ndk.
- alpha-D-Ribose 1-phosphate <=> D-Ribose 5-phosphate (R01057, EC 5.4.2.2, 5.4.2.7). Catalysed by phosphoglucomutase: MOJ78_03750; phosphopentomutase: deoB (MOJ78_12725).
- dIDP <=> dITP. ATP + dIDP <=> ADP + dITP (R03530, EC 2.7.4.6). Catalysed by nucleoside-diphosphate kinase: ndk.
- Sulfate => Adenylyl sulfate. ATP + Sulfate <=> Diphosphate + Adenylyl sulfate (R00529, EC 2.7.7.4). Catalysed by sulfate adenylyltransferase: sat (MOJ78_08785).
- Adenylyl sulfate => 3'-Phosphoadenylyl sulfate. ATP + Adenylyl sulfate <=> ADP + 3'-Phosphoadenylyl sulfate (R00509, EC 2.7.1.25). Catalysed by adenylylsulfate kinase: cysC (MOJ78_08795).

Modules complete in this genome:
- De novo purine biosynthesis, PRPP + glutamine => IMP (M00048)
- Adenine ribonucleotide biosynthesis, IMP => ADP,ATP (M00049)
